# Cardiolipin Biosynthesis CL(18:4(6Z,9Z,12Z,15Z)/20:4(5Z,8Z,11Z,14Z)/22:5(7Z,10Z,13Z,16Z,19Z)/14:0) (SMP0335704)

Organism: Mus musculus
Category: Metabolite Pathway / Metabolic

## Summary
Cardiolipin (CL) is an important component of the inner mitochondrial membrane where it constitutes about 20% of the total lipid composition. It is essential for the optimal function of numerous enzymes that are involved in mitochondrial energy metabolism (Wikipedia). Cardiolipin biosynthesis occurs mainly in the mitochondria, but there also exists an alternative synthesis route for CDP-diacylglycerol that takes place in the endoplasmic reticulum. This second route may supplement this pathway. All membrane-localized enzymes are coloured dark green in the image. First, dihydroxyacetone phosphate (or glycerone phosphate) from glycolysis is used by the cytosolic enzyme glycerol-3-phosphate dehydrogenase [NAD(+)] to synthesize sn-glycerol 3-phosphate. Second, the mitochondrial outer membrane enzyme glycerol-3-phosphate acyltransferase esterifies an acyl-group to the sn-1 position of sn-glycerol 3-phosphate to form 1-acyl-sn-glycerol 3-phosphate (lysophosphatidic acid or LPA). Third, the enzyme 1-acyl-sn-glycerol-3-phosphate acyltransferase converts LPA into phosphatidic acid (PA or 1,2-diacyl-sn-glycerol 3-phosphate) by esterifying an acyl-group to the sn-2 position of the glycerol backbone. PA is then transferred to the inner mitochondrial membrane to continue cardiolipin synthesis. Fourth, magnesium-dependent phosphatidate cytidylyltransferase catalyzes the conversion of PA into CDP-diacylglycerol. Fifth, CDP-diacylglycerol--glycerol-3-phosphate 3-phosphatidyltransferase synthesizes phosphatidylglycerophosphate (PGP). Sixth, phosphatidylglycerophosphatase and protein-tyrosine phosphatase dephosphorylates PGP to form phosphatidylglycerol (PG). Last, cardiolipin synthase catalyzes the synthesis of cardiolipin by transferring a phosphatidyl group from a second CDP-diacylglycerol to PG. It requires a divalent metal cation cofactor.

## References
PMID 3027100, PMID 3755721, PMID 3015943, PMID 1721057, PMID 16682971, PMID 16141072